One subsystem of Burkholderia cepacia R1808 SEED model (ModelSEED/ProjectNotebooks), a genome-scale metabolic model of Burkholderia cepacia: 5 reactions and 5 genes.

- Glyceraldehyde3-phosphate + Sedoheptulose7-phosphate ⇌ ribose-5-phosphate + D-Xylulose5-phosphate in the cytosol. Sedoheptulose-7-phosphate:D-glyceraldehyde-3-phosphate (EC 2.2.1.1), encoded by peg.3724.
- D-fructose-6-phosphate + Glyceraldehyde3-phosphate ⇌ D-Xylulose5-phosphate + D-Erythrose4-phosphate in the cytosol. D-Fructose 6-phosphate:D-glyceraldehyde-3-phosphate glycolaldehyde (EC 2.2.1.1), encoded by peg.3724.
- D-Ribulose5-phosphate ⇌ D-Xylulose5-phosphate in the cytosol. D-Ribulose-5-phosphate 3-epimerase (EC 5.1.3.1), encoded by peg.3453.
- Glyceraldehyde3-phosphate + Sedoheptulose7-phosphate ⇌ D-fructose-6-phosphate + D-Erythrose4-phosphate in the cytosol. Sedoheptulose-7-phosphate:D-glyceraldehyde-3-phosphate (EC 2.2.1.2), encoded by peg.2071.
- NADP + beta-D-Glucose 6-phosphate ⇌ NADPH + H+ + 6-phospho-D-glucono-1-5-lactone in the cytosol. beta-D-Glucose-6-phosphate:NADP+ 1-oxoreductase (EC 1.1.1.49), encoded by peg.1788 or peg.2003.

Subsystem: Pentose phosphate pathway